all_models_refined (auz107/DS_Lab): LPS Biosynthesis - adphep
Organism: Helicobacter pylori
6 reactions and 4 genes.

reaction | equation | compartment | EC | gene rule | PMID
sedoheptulose 7-phosphate isomerase | Sedoheptulose 7-phosphate -> D-Glycero-D-manno-heptose 7-phosphate | cytosol | 5.3.1.28 | HP0857 | -
D-glycero-D-manno-heptose 7-phosphate kinase | ATP + D-Glycero-D-manno-heptose 7-phosphate -> ADP + D-Glycero-D-manno-heptose 1,7-bisphosphate + H+ | cytosol | - | HP0858 | -
D-glycero-D-manno-heptose 1,7-bisphosphate phosphatase | D-Glycero-D-manno-heptose 1,7-bisphosphate + H2O -> D-Glycero-D-manno-heptose 1-phosphate + Phosphate | cytosol | - | HP0860 | -
D-glycero-D-manno-hepose 1-phosphate adenyltransferase | ATP + D-Glycero-D-manno-heptose 1-phosphate + H+ -> ADP-D-glycero-D-manno-heptose + Diphosphate | cytosol | 2.7.7.70 | HP0858 | -
ADP-D-glycero-D-manno-heptose epimerase | ADP-D-glycero-D-manno-heptose -> ADP-L-glycero-D-manno-heptose | cytosol | 5.1.3.20 | HP0859 | -
RFAC HP | ADP-L-glycero-D-manno-heptose + ATP -> ADP + ADP-L-glycero-D-manno-heptose-7-phosphate + H+ | cytosol | - | - | -